One subsystem of KBase model GCF_001902315.1, a genome-scale metabolic model of Staphylococcus succinus: 10 reactions and 9 genes.
The model file names no subsystems; reactions are grouped by the subsystem or pathway that their identifiers have in BiGG, VMH, KEGG or MetaCyc, so a group may be only a fragment of its pathway.

reaction | equation | compartment | EC | gene rule | PMID
N-Ribosylnicotinamide:orthophosphate ribosyltransferase | Phosphate + N-Ribosylnicotinamide <-> H+ + Nicotinamide + Ribose 1-phosphate | cytosol | 2.4.2.1 | BK815_RS00110 | -
Nicotinamide amidohydrolase | H2O + Nicotinamide -> NH3 + Niacin | cytosol | 3.5.1.19, 3.5.1.4 | BK815_RS00745 | -
Nicotinate D-ribonucleoside:orthophosphate ribosyltransferase | Phosphate + Nicotinate D-ribonucleoside <-> H+ + Niacin + Ribose 1-phosphate | cytosol | 2.4.2.1 | BK815_RS00110 | -
Nicotinate D-ribonucleotide:diphosphate phosphoribosyltransferase | PPi + Nicotinate ribonucleotide <-> PRPP + Niacin | cytosol | 2.4.2.11 | BK815_RS00770 | -
Nicotinate-nucleotide:pyrophosphate phosphoribosyltransferase (carboxylating) | H+ + PRPP + Quinolinate -> CO2 + PPi + Nicotinate ribonucleotide | cytosol | 2.4.2.19 | BK815_RS10045 | -
ATP:nicotinamide-nucleotide adenylyltransferase | ATP + Nicotinate ribonucleotide <-> PPi + Deamido-NAD | cytosol | 2.7.7.1, 2.7.7.18 | BK815_RS02390 | -
deamido-NAD+:ammonia ligase (AMP-forming) | ATP + NH3 + Deamido-NAD -> NAD + PPi + AMP + 2 H+ | cytosol | 6.3.1.5, 6.3.5.1 | BK815_RS00775 | -
ATP:NAD+ 2'-phosphotransferase | ATP + NAD <-> NADP + ADP + H+ | cytosol | 2.7.1.23 | BK815_RS05710 | -
L-aspartate:oxygen oxidoreductase | O2 + L-Aspartate -> H2O2 + H+ + Iminoaspartate | cytosol | 1.4.3.16 | BK815_RS10040 | -
glycerone phosphate:iminosuccinate alkyltransferase (cyclizing) | Glycerone-phosphate + Iminoaspartate -> 2 H2O + Phosphate + Quinolinate | cytosol | 2.5.1.72 | BK815_RS10050 | -

Subsystem: Nicotinate and nicotinamide metabolism